One subsystem of SRR9222208.asm1 (Gibbons-Lab/2021_microbiome_course_data), a genome-scale metabolic model of an organism or community that the file does not name: 4 reactions and 1 gene.
The model file names no subsystems; reactions are grouped by the subsystem or pathway that their identifiers have in BiGG, VMH, KEGG or MetaCyc, so a group may be only a fragment of its pathway.

- 5-Oxo-4,5-dihydrofuran-2-acetate + H2O => 3-Oxoadipate + H+ in the cytosol. 3-oxoadipate enol-lactone hydrolase (EC 3.1.1.24), no gene assigned.
- 3-Oxoadipate + Succinyl-CoA => 3-Oxoadipyl-CoA + Succinate in the cytosol. 3-oxoadipate CoA-transferase (EC 2.8.3.6), no gene assigned.
- 3,4-Dihydroxybenzoate + O2 => Cis,cis-Butadiene-1,2,4-tricarboxylate + 2 H+ in the cytosol. Protocatechuate 3 4 dioxygenase (EC 1.13.11.3), no gene assigned.
- Cis,cis-Butadiene-1,2,4-tricarboxylate + H+ => 4-Carboxymuconolactone in the cytosol. 3 carboxy cis cis muconate cycloisomerase (EC 5.5.1.2), encoded by k141_9_8.

Subsystem: Aromatic Compounds Degradation, B Ketoadipate pathway